Fatty acid oxidation in Bifidobacterium longum subsp longum F8
Subsystem of AGORA2 Bifidobacterium longum subsp longum F8, a genome-scale metabolic model of Bifidobacterium longum subsp longum F8, version 2.01. It holds 6 reactions and 6 genes.

- H2O + O-Acylcarnitine <=> R total + L-Carnitine + H+ in the cytosol. O-Acylcarnitine acylhydrolase, encoded by WP_007056307.1.
- acyl carrier protein + Acetyl-CoA <=> Acetyl-ACP + CoA in the cytosol. Acetyl Coenzyme A Acp Transacylase (EC 2.3.1.38), no gene assigned.
- (S)-3-Hydroxyacyl-CoA + NAD+ <=> 3-Oxoacyl-CoA + H+ + NADH in the cytosol. (3S)-3-Hydroxyacyl-CoA:NAD+ oxidoreductase, encoded by BIL_RS00460 or WP_012471763.1.
- 3-Hydroxybutanoyl-CoA + NADP+ <=> Acetoacetyl-CoA + 2 H+ + NADPH in the cytosol. (S)-3-Hydroxybutanoyl-CoA:NADP+ oxidoreductase, encoded by WP_044581072.1.
- acyl carrier protein + Malonyl-CoA <=> CoA + Malonyl-[acyl-carrier protein] in the cytosol. Malonyl Coenzyme A-Acp Transacylase (EC 2.3.1.85), no gene assigned.
- O2 + Palmitoyl-CoA (n-C16:0CoA) + All-trans-Retinol => Retinyl Palmitate + CoA + H2O in the cytosol. Palmitoyl-CoA:retinol O-acyltransferase, encoded by WP_044581139.1 or BIL_RS05890.

Genes: WP_007056307.1, BIL_RS00460, WP_012471763.1, WP_044581072.1, WP_044581139.1, BIL_RS05890